SRR9275333.asm1 (Gibbons-Lab/2021_microbiome_course_data): Alternate Carbon Metabolism
Organism: an organism or community that the file does not name
109 reactions and 71 genes.
The model file names no subsystems; reactions are grouped by the subsystem or pathway that their identifiers have in BiGG, VMH, KEGG or MetaCyc, so a group may be only a fragment of its pathway.

reaction | equation | compartment | EC | gene rule | PMID
12PPDt: S-Propane-1,2-diol facilitated transport | (S)-Propane-1,2-diol [extracellular space] <=> (S)-Propane-1,2-diol [cytosol] | several | - | k141_34_11 | -
LCARS: Lacaldehyde reductase (S-propane-1,2-diol forming) | H+ + L-Lactaldehyde + Nicotinamide adenine dinucleotide - reduced <=> (S)-Propane-1,2-diol + Nicotinamide adenine dinucleotide | cytosol | 1.1.1.77 | k141_60_166 or k141_68_25 or k141_86_6 | -
2DDARAA: 2-dehydro-3-deoxy-D-arabinonate Aldolase | 2-dehydro-3-deoxy-D-arabinonate <=> Glycolaldehyde + Pyruvate | cytosol | - | k141_35_21 | -
2DGLCNRx: 2-dehydro-D-gluconate reductase (NADH) | 2-Dehydro-D-gluconate + H+ + Nicotinamide adenine dinucleotide - reduced => D-Gluconate + Nicotinamide adenine dinucleotide | cytosol | - | k141_24_2 | -
5DKGR: 5-keto-D-gluconate 5-reductase | D-Gluconate + Nicotinamide adenine dinucleotide <=> 5-Dehydro-D-gluconate + H+ + Nicotinamide adenine dinucleotide - reduced | cytosol | - | k141_44_56 | -
5DGLCNR: 5-dehydro-D-gluconate reductase | 5-Dehydro-D-gluconate + H+ + Nicotinamide adenine dinucleotide phosphate - reduced => D-Gluconate + Nicotinamide adenine dinucleotide phosphate | cytosol | 1.1.1.69 | k141_44_56 | -
GNK: Gluconokinase | ATP + D-Gluconate => 6-Phospho-D-gluconate + ADP + H+ | cytosol | 2.7.1.12 | k141_28_26 or k141_69_234 | -
GNP: Phosphogluconate phosphatase | 6-Phospho-D-gluconate + H2O => D-Gluconate + Phosphate | cytosol | - | k141_69_128 | -
IDOND: L-idonate 5-dehydrogenase | 5-Dehydro-D-gluconate + H+ + Nicotinamide adenine dinucleotide - reduced <=> L-Idonate + Nicotinamide adenine dinucleotide | cytosol | 1.1.1.264, 1.1.1.366 | - | -
2DGLCNRy: 2-dehydro-D-gluconate reductase (NADPH) | 2-Dehydro-D-gluconate + H+ + Nicotinamide adenine dinucleotide phosphate - reduced => D-Gluconate + Nicotinamide adenine dinucleotide phosphate | cytosol | 1.1.1.215 | k141_24_2 | -
ACM6PH: N-acetylmuramate 6-phosphate hydrolase | N-acetylmuramate 6-phosphate + H2O => N-Acetyl-D-glucosamine 6-phosphate + D-Lactate | cytosol | 4.2.1.126 | - | -
AGDC: N-acetylglucosamine-6-phosphate deacetylase | N-Acetyl-D-glucosamine 6-phosphate + H2O => Acetate + D-Glucosamine 6-phosphate | cytosol | 3.5.1.25 | k141_42_97 | -
G6PDA: Glucosamine-6-phosphate deaminase | D-Glucosamine 6-phosphate + H2O => D-Fructose 6-phosphate + Ammonium | cytosol | 3.5.99.6 | k141_42_98 | -
F6PP: D-fructose 6-phosphate phosphatase | D-Fructose 6-phosphate + H2O => D-Fructose + Phosphate | cytosol | - | k141_60_82 or k141_81_22 | -
HEX7: Hexokinase (D-fructose:ATP) | ATP + D-Fructose => ADP + D-Fructose 6-phosphate + H+ | cytosol | 2.7.1.1, 2.7.1.4 | k141_42_10 or k141_42_100 or k141_42_102 or k141_69_41 | -
M1PD: Mannitol-1-phosphate 5-dehydrogenase | D-Mannitol 1-phosphate + Nicotinamide adenine dinucleotide <=> D-Fructose 6-phosphate + H+ + Nicotinamide adenine dinucleotide - reduced | cytosol | 1.1.1.17 | - | -
MAN6PI: Mannose-6-phosphate isomerase | D-Mannose 6-phosphate <=> D-Fructose 6-phosphate | cytosol | 5.3.1.8 | k141_3_68 or k141_81_20 | -
SBTPD: Sorbitol-6-phosphate dehydrogenase | Nicotinamide adenine dinucleotide + D-Sorbitol 6-phosphate <=> D-Fructose 6-phosphate + H+ + Nicotinamide adenine dinucleotide - reduced | cytosol | 1.1.1.140 | - | -
XYLI2: Xylose isomerase | D-Glucose <=> D-Fructose | cytosol | 5.3.1.5 | k141_69_28 | -
AMANAPEr: N-acetylmannosamine 6-phosphate epimerase | N-Acetyl-D-mannosamine 6-phosphate <=> N-Acetyl-D-glucosamine 6-phosphate | cytosol | 5.1.3.9 | - | -
ACNML: N-Acetylneuraminate lyase | N-Acetylneuraminate => N-Acetyl-D-mannosamine + Pyruvate | cytosol | 4.1.3.3 | k141_35_21 | -
AMANK: N-acetyl-D-mannosamine kinase | N-Acetyl-D-mannosamine + ATP => N-Acetyl-D-mannosamine 6-phosphate + ADP + H+ | cytosol | 2.7.1.60 | k141_69_14 or k141_69_43 | -
ADNUC: Adenosine hydrolase | Adenosine + H2O => Adenine + D-Ribose | cytosol | 3.2.2.1, 3.2.2.7, 3.2.2.8 | k141_24_67 or k141_28_68 | -
RBK: Ribokinase | ATP + D-Ribose => ADP + H+ + Alpha-D-Ribose 5-phosphate | cytosol | 2.7.1.15 | k141_42_10 | -
PPM: Phosphopentomutase | Alpha-D-Ribose 1-phosphate <=> Alpha-D-Ribose 5-phosphate | cytosol | 5.4.2.2, 5.4.2.7 | k141_35_15 or k141_79_19 | -
R5PP: Ribose 5-phosphate phosphatase | H2O + Alpha-D-Ribose 5-phosphate => Phosphate + D-Ribose | cytosol | - | k141_60_82 or k141_81_22 | -
ALCD1: Alcohol dehydrogenase (methanol) | Methanol + Nicotinamide adenine dinucleotide <=> Formaldehyde + H+ + Nicotinamide adenine dinucleotide - reduced | cytosol | 1.1.1.244 | k141_68_25 or k141_86_6 | -
ALCD4: Alcohol dehydrogenase (butanol) | Butanol + Nicotinamide adenine dinucleotide <=> Butanal + H+ + Nicotinamide adenine dinucleotide - reduced | cytosol | 1.1.1.- | k141_23_52 or k141_68_25 | -
ALDD4: Aldehyde dehydrogenase (butanal, NAD) | Butanal + H2O + Nicotinamide adenine dinucleotide => Butyrate (n-C4:0) + 2 H+ + Nicotinamide adenine dinucleotide - reduced | cytosol | - | k141_60_166 | -
ALDD19xr: Aldehyde dehydrogenase (phenylacetaldehyde, NAD) | H2O + Nicotinamide adenine dinucleotide + Phenylacetaldehyde <=> 2 H+ + Nicotinamide adenine dinucleotide - reduced + Phenylacetic acid | cytosol | 1.2.1.39, 1.2.1.5 | k141_60_166 | -
ARAI: L-arabinose isomerase | L-Arabinose <=> L-Ribulose | cytosol | 5.3.1.4, 5.3.1.5 | k141_28_24 | -
RBK_L1: L-ribulokinase (L-ribulose) | ATP + L-Ribulose => ADP + H+ + L-Ribulose 5-phosphate | cytosol | 2.7.1.16 | k141_28_26 or k141_42_151 | -
RBP4E: L-ribulose-phosphate 4-epimerase | L-Ribulose 5-phosphate <=> D-Xylulose 5-phosphate | cytosol | 5.1.3.4 | k141_28_25 or k141_44_119 | -
ASCBPL: L-ascorbate 6-phosphate lactonase | L-ascorbate-6-phosphate + H2O => 3-keto-L-gulonate-6-phosphate + H+ | cytosol | 3.1.1.- | - | -
KG6PDC: 3-keto-L-gulonate 6-phosphate decarboxylase | 3-keto-L-gulonate-6-phosphate + H+ => CO2 + L-Xylulose 5-phosphate | cytosol | 4.1.1.85 | - | -
X5PL3E: L-xylulose 5-phosphate 3-epimerase | L-Xylulose 5-phosphate => L-Ribulose 5-phosphate | cytosol | 5.-.-.-, 5.1.3.22 | - | -
BGLA1: 6-phospho-beta-glucosidase | 6-Phospho-beta-D-glucosyl-(1,4)-D-glucose + H2O => D-Glucose 6-phosphate + D-Glucose | cytosol | - | - | -
PGMT: Phosphoglucomutase | D-Glucose 1-phosphate <=> D-Glucose 6-phosphate | cytosol | 5.4.2.2, 5.4.2.5, 5.4.2.8 | k141_35_15 or k141_69_128 or k141_79_19 | -
CDGUNPD: 3,5-cyclic-nucleotide phosphodiesterase | Cyclic diguanosine monophosphate + H2O => 5-Phosphoguanylyl(3->5)guanosine + H+ | cytosol | - | k141_87_87 | -
CYTDH: Cytidine hydrolase | Cytidine + H2O => Cytosine + D-Ribose | cytosol | 3.2.2.3, 3.2.2.8 | k141_24_67 | -
DC6PH: Diacetylchitobiose-6-phosphate hydrolase | Diacetylchitobiose-6-phosphate + H2O => N-Acetyl-D-glucosamine 6-phosphate + N-Acetyl-D-glucosamine | cytosol | - | - | -
DKGLCNR1: 2,5-diketo-D-gluconate reductase | 2,5-diketo-D-gluconate + H+ + Nicotinamide adenine dinucleotide phosphate - reduced => 2-Dehydro-L-gulonate + Nicotinamide adenine dinucleotide phosphate | cytosol | - | k141_28_8 or k141_42_152 or k141_69_33 | -
2DGULRx: 2-dehydro-L-gulonate reductase (NADH) | 2-Dehydro-L-gulonate + H+ + Nicotinamide adenine dinucleotide - reduced => L-Idonate + Nicotinamide adenine dinucleotide | cytosol | - | k141_24_2 | -
2DGULRy: 2-dehydro-L-gulonate reductase (NADPH) | 2-Dehydro-L-gulonate + H+ + Nicotinamide adenine dinucleotide phosphate - reduced => L-Idonate + Nicotinamide adenine dinucleotide phosphate | cytosol | - | k141_24_2 | -
DKGLCNR2x: 2,5-diketo-D-gluconate reductase (NADH) | 2,5-diketo-D-gluconate + H+ + Nicotinamide adenine dinucleotide - reduced => 5-Dehydro-D-gluconate + Nicotinamide adenine dinucleotide | cytosol | - | k141_24_2 | -
DKGLCNR2y: 2,5-diketo-D-gluconate reductase (NADPH) | 2,5-diketo-D-gluconate + H+ + Nicotinamide adenine dinucleotide phosphate - reduced => 5-Dehydro-D-gluconate + Nicotinamide adenine dinucleotide phosphate | cytosol | 1.1.1.215 | k141_24_2 | -
DRBK: Deoxyribokinase | ATP + Deoxyribose => 2-Deoxy-D-ribose 5-phosphate + ADP + H+ | cytosol | 2.7.1.15 | k141_42_10 | -
DRPA: Deoxyribose-phosphate aldolase | 2-Deoxy-D-ribose 5-phosphate => Acetaldehyde + Glyceraldehyde 3-phosphate | cytosol | 4.1.2.4 | - | -
ALDD2x: Aldehyde dehydrogenase (acetaldehyde, NAD) | Acetaldehyde + H2O + Nicotinamide adenine dinucleotide => Acetate + 2 H+ + Nicotinamide adenine dinucleotide - reduced | cytosol | 1.2.1.3, 1.2.1.5 | k141_60_166 | -
ALDD2y: Aldehyde dehydrogenase (acetaldehyde, NADP) | Acetaldehyde + H2O + Nicotinamide adenine dinucleotide phosphate => Acetate + 2 H+ + Nicotinamide adenine dinucleotide phosphate - reduced | cytosol | 1.2.1.-, 1.2.1.4, 1.2.1.5 | k141_60_166 | -
GAPP: Glyceraldehyde-3-phosphate phosphatase | Glyceraldehyde 3-phosphate + H2O => D-Glyceraldehyde + Phosphate | cytosol | - | k141_60_82 | -
ALCD19: Alcohol dehydrogenase (glycerol) | D-Glyceraldehyde + H+ + Nicotinamide adenine dinucleotide - reduced <=> Glycerol + Nicotinamide adenine dinucleotide | cytosol | 1.1.1.21, 1.1.1.72 | k141_23_52 or k141_60_131 or k141_68_25 or k141_86_6 | -
GLYK: Glycerol kinase | ATP + Glycerol => ADP + Glycerol 3-phosphate + H+ | cytosol | 2.7.1.30 | k141_42_151 | -
G3PD2: Glycerol-3-phosphate dehydrogenase (NADP) | Glycerol 3-phosphate + Nicotinamide adenine dinucleotide phosphate <=> Dihydroxyacetone phosphate + H+ + Nicotinamide adenine dinucleotide phosphate - reduced | cytosol | 1.1.1.94 | k141_28_111 | -
ALKP: Alkaline phosphatase | Dihydroxyacetone phosphate + H2O => Dihydroxyacetone + Phosphate | cytosol | 3.1.3.1, 3.1.3.2 | k141_87_62 | -
DHAPT: Dihydroxyacetone phosphotransferase | Dihydroxyacetone + Phosphoenolpyruvate => Dihydroxyacetone phosphate + Pyruvate | cytosol | 2.7.1.121 | k141_34_10 or (k141_34_10 and k141_34_9) | -
FCLPA: L-fuculose 1-phosphate aldolase | L-Fuculose 1-phosphate <=> Dihydroxyacetone phosphate + L-Lactaldehyde | cytosol | 4.1.2.17 | k141_28_25 | -
LCADi: Lactaldehyde dehydrogenase | H2O + L-Lactaldehyde + Nicotinamide adenine dinucleotide => 2 H+ + L-Lactate + Nicotinamide adenine dinucleotide - reduced | cytosol | 1.2.1.22 | k141_60_166 | -
LCARSyi: Lacaldehyde reductase (S-propane-1,2-diol forming) | H+ + L-Lactaldehyde + Nicotinamide adenine dinucleotide phosphate - reduced => (S)-Propane-1,2-diol + Nicotinamide adenine dinucleotide phosphate | cytosol | - | k141_86_6 | -
F1PP: D-fructose 1-phosphate phosphatase | D-Fructose 1-phosphate + H2O => D-Fructose + Phosphate | cytosol | - | k141_60_82 or k141_81_22 | -
FFSD: Beta-fructofuranosidase | H2O + Sucrose 6-phosphate => D-Fructose + D-Glucose 6-phosphate | cytosol | 3.2.1.26 | k141_24_70 | -
GALS3: A-galactosidase (melibiose) | H2O + Melibiose => D-Galactose + D-Glucose | cytosol | 3.2.1.22 | k141_24_23 or k141_66_9 | -
GALKr: Galactokinase | ATP + D-Galactose <=> ADP + Alpha-D-Galactose 1-phosphate + H+ | cytosol | 2.7.1.6 | k141_56_30 | -
UGLT: UDPglucose--hexose-1-phosphate uridylyltransferase | Alpha-D-Galactose 1-phosphate + UDPglucose <=> D-Glucose 1-phosphate + UDPgalactose | cytosol | 2.7.7.12 | k141_56_31 | -
MLTP1: Maltodextrin phosphorylase (maltopentaose) | Maltopentaose + Phosphate <=> D-Glucose 1-phosphate + Maltotetraose | cytosol | 2.4.1.1 | k141_69_205 | -
MLTP2: Maltodextrin phosphorylase (maltohexaose) | Maltohexaose + Phosphate <=> D-Glucose 1-phosphate + Maltopentaose | cytosol | 2.4.1.1 | k141_69_205 | -
MLTP3: Maltodextrin phosphorylase (maltoheptaose) | Maltoheptaose + Phosphate <=> D-Glucose 1-phosphate + Maltohexaose | cytosol | 2.4.1.1 | k141_69_205 | -
AMALT4: Amylomaltase (maltohexaose) | Maltose + Maltohexaose => D-Glucose + Maltoheptaose | cytosol | 2.4.1.25 | k141_23_57 or k141_69_143 | -
MLTG5: Maltodextrin glucosidase (maltoheptaose) | H2O + Maltoheptaose => D-Glucose + Maltohexaose | cytosol | 3.2.1.20 | k141_24_23 or k141_66_3 or k141_75_24 | -
MLTG4: Maltodextrin glucosidase (maltohexaose) | H2O + Maltohexaose => D-Glucose + Maltopentaose | cytosol | 3.2.1.20 | k141_24_23 or k141_66_3 or k141_75_24 | -
AMALT3: Amylomaltase (maltopentaose) | Maltose + Maltopentaose => D-Glucose + Maltohexaose | cytosol | 2.4.1.25 | k141_23_57 or k141_69_143 | -
MLTG3: Maltodextrin glucosidase (maltopentaose) | H2O + Maltopentaose => D-Glucose + Maltotetraose | cytosol | 3.2.1.20, 3.2.1.74 | k141_24_23 or k141_66_3 or k141_75_24 | -
AMALT2: Amylomaltase (maltotetraose) | Maltose + Maltotetraose => D-Glucose + Maltopentaose | cytosol | 2.4.1.25 | k141_23_57 or k141_69_143 | -
MLTG2: Maltodextrin glucosidase (maltotetraose) | H2O + Maltotetraose => D-Glucose + Maltotriose | cytosol | - | k141_24_23 or k141_66_3 or k141_75_24 | -
AMALT1: Amylomaltase (maltotriose) | Maltose + Maltotriose => D-Glucose + Maltotetraose | cytosol | 2.4.1.25 | k141_23_57 or k141_69_143 | -
MLTG1: Maltodextrin glucosidase (maltotriose) | H2O + Maltotriose => D-Glucose + Maltose | cytosol | 3.2.1.20 | k141_24_23 or k141_66_3 or k141_75_24 | -
MTI: Maltose trehalose isomerase | Trehalose <=> Maltose | cytosol | 5.4.99.16 | k141_66_3 | -
UDPG4E: UDPglucose 4-epimerase | UDPglucose <=> UDPgalactose | cytosol | 5.1.3.2 | k141_68_23 or k141_79_6 | -
GLTPD: Galactitol-1-phosphate dehydrogenase | Galactitol 1-phosphate + Nicotinamide adenine dinucleotide <=> H+ + Nicotinamide adenine dinucleotide - reduced + D-Tagatose 6-phosphate | cytosol | 1.1.1.251 | k141_60_131 | -
HADPCOADH3: 3-hydroxyadipyl-CoA dehydrogenase (NAD+) | (3S)-3-Hydroxyadipyl-CoA + Nicotinamide adenine dinucleotide <=> H+ + Nicotinamide adenine dinucleotide - reduced + 3-Oxoadipyl-CoA | cytosol | 1.1.1.157, 1.1.1.35 | k141_24_24 | -
HPYRRx: Hydroxypyruvate reductase (NADH) | H+ + Hydroxypyruvate + Nicotinamide adenine dinucleotide - reduced => (R)-Glycerate + Nicotinamide adenine dinucleotide | cytosol | 1.1.1.26, 1.1.1.29, 1.1.1.81 | k141_24_2 or k141_42_131 or k141_42_136 | -
HPYRRy: Hydroxypyruvate reductase (NADPH) | H+ + Hydroxypyruvate + Nicotinamide adenine dinucleotide phosphate - reduced => (R)-Glycerate + Nicotinamide adenine dinucleotide phosphate | cytosol | 1.1.1.79, 1.1.1.81 | k141_24_2 or k141_42_131 | -
HXCT: Acetyl-CoA:hexanoate-CoA transferase | Acetyl-CoA + Hexanoate (n-C6:0) => Acetate + Hexanoyl-CoA (n-C6:0CoA) | cytosol | 2.8.3.8 | - | -
INOSTO: Myo-Inositol:oxygen oxidoreductase | Myo-Inositol + O2 <=> D-Glucuronate + H2O + H+ | cytosol | 1.13.99.1 | - | -
LACZ: B-galactosidase | H2O + Lactose => D-Galactose + D-Glucose | cytosol | 3.2.1.108, 3.2.1.23 | k141_60_19 or k141_60_212 or k141_87_42 | -
LACZpp: B-galactosidase | H2O + Lactose => D-Galactose + D-Glucose | periplasm | 3.2.1.108, 3.2.1.23 | k141_87_31 | -
MALDDH: Malate decarboxylating oxidoreductase (decarboxylating) | D-Malate + Nicotinamide adenine dinucleotide => CO2 + Nicotinamide adenine dinucleotide - reduced + Pyruvate | cytosol | 1.1.1.83 | k141_56_38 | -
MBCOAi: 3-Methylbutanoyl-CoA:(acceptor) 2,3-oxidoreductase | Flavin adenine dinucleotide oxidized + Isovaleryl-CoA <=> 3-Methylbut-2-enoyl-CoA + Flavin adenine dinucleotide reduced | cytosol | 1.3.8.4, 1.3.8.7, 1.3.99.10 | - | -
MCITD: 2-methylcitrate dehydratase | 2-Methylcitrate => Cis-2-Methylaconitate + H2O | cytosol | 4.2.1.79 | - | -
MICITDr: 2-methylisocitrate dehydratase | Cis-2-Methylaconitate + H2O <=> Methylisocitrate | cytosol | 4.2.1.99 | k141_42_46 | -
MMCD: Methylmalonyl-CoA decarboxylase | H+ + (S)-Methylmalonyl-CoA => CO2 + Propanoyl-CoA | cytosol | 4.1.1.41, 4.1.1.9 | k141_26_8 | -
PTA2: Phosphate acetyltransferase | Phosphate + Propanoyl-CoA => Coenzyme A + Propanoyl phosphate | cytosol | 2.3.1.222, 2.3.1.8 | k141_60_13 | -
PPAKr: Propionate kinase | ADP + Propanoyl phosphate <=> ATP + Propionate (n-C3:0) | cytosol | 2.7.2.15 | k141_60_14 | -
OBTFL: 2-Oxobutanoate formate lyase | 2-Oxobutanoate + Coenzyme A => Formate + Propanoyl-CoA | cytosol | 2.3.1.54 | k141_76_13 or (k141_76_13 and k141_76_14) | -
PGLYCP: Phosphoglycolate phosphatase | 2-Phosphoglycolate + H2O => Glycolate + Phosphate | cytosol | 3.1.3.18 | k141_60_82 or k141_69_128 | -
PMANM: Phosphomannomutase | D-Mannose 1-phosphate <=> D-Mannose 6-phosphate | cytosol | 5.4.2.8 | k141_35_15 or k141_75_69 or k141_79_19 | -
MN6PP: Mannose 6-phosphate phosphatase | H2O + D-Mannose 6-phosphate => D-Mannose + Phosphate | cytosol | - | k141_60_82 or k141_81_22 | -
HEX4: Hexokinase (D-mannose:ATP) | ATP + D-Mannose => ADP + H+ + D-Mannose 6-phosphate | cytosol | 2.7.1.1, 2.7.1.7 | k141_42_100 or k141_69_43 | -
PPDOy: Propane-1,2-diol:NADP+ 1-oxidoreductase | H+ + D-Lactaldehyde + Nicotinamide adenine dinucleotide phosphate - reduced => (R)-Propane-1,2-diol + Nicotinamide adenine dinucleotide phosphate | cytosol | 1.1.1 | k141_42_152 or k141_86_6 | -
RU5PP: Ribulose-5-Phosphate Phosphatase | H2O + D-Ribulose 5-phosphate => Phosphate + D-Ribulose | cytosol | - | k141_60_82 | -
SUCR: Sucrose hydrolyzing enzyme | H2O + Sucrose => D-Fructose + D-Glucose | cytosol | 2.4.1.10, 2.4.1.4, 2.4.1.9, 3.2.1.10, 3.2.1.20, 3.2.1.26, 3.2.1.48 | k141_24_70 or k141_66_3 | -
TRE6PH: Trehalose-6-phosphate hydrolase | H2O + Alpha,alpha'-Trehalose 6-phosphate => D-Glucose 6-phosphate + D-Glucose | cytosol | 3.2.1.122, 3.2.1.93 | k141_66_3 | -
URIH: Uridine hydrolase | H2O + Uridine => D-Ribose + Uracil | cytosol | 3.2.2.3 | k141_24_67 | -
XYLI1: Xylose isomerase | D-Xylose <=> D-Xylulose | cytosol | 5.3.1.5 | k141_69_28 | -
XYLK: Xylulokinase | ATP + D-Xylulose => ADP + H+ + D-Xylulose 5-phosphate | cytosol | 2.7.1.17 | k141_28_26 or k141_42_151 or k141_69_15 | -
GGGABADr: Gamma-glutamyl-gamma aminobutyric acid dehydrogenase | Gamma-glutamyl-gamma-butyraldehyde + H2O + Nicotinamide adenine dinucleotide phosphate <=> Gamma-glutamyl-gamma aminobutyric acid + 2 H+ + Nicotinamide adenine dinucleotide phosphate - reduced | cytosol | 1.2.1.- | - | -
GGGABAH: Gamma-glutamyl-gamma-aminobutyric acid hydrolase | Gamma-glutamyl-gamma aminobutyric acid + H2O => 4-Aminobutanoate + L-Glutamate | cytosol | 3.5.1.94 | k141_28_23 | -
GGPTRCS: Gamma glutamyl putrescine synthase | ATP + L-Glutamate + Putrescine => ADP + Gamma-glutamyl-putrescine + H+ + Phosphate | cytosol | 6.3.1.11 | k141_42_142 | -
GGPTRCO: Gamma glutamyl putrescine oxidase | Gamma-glutamyl-putrescine + H2O + O2 => Gamma-glutamyl-gamma-butyraldehyde + Hydrogen peroxide + Ammonium | cytosol | - | - | -

Genes: k141_34_11, k141_35_21, k141_24_2, k141_44_56, k141_24_67, k141_28_68, k141_42_97, k141_68_25, k141_86_6, k141_23_52, k141_60_131, k141_60_166, k141_87_62, k141_23_57, k141_69_143, k141_69_14, k141_69_43, k141_28_24, k141_87_87, k141_34_10, k141_34_9, k141_28_8, k141_42_152, k141_69_33, k141_42_10, k141_60_82, k141_81_22, k141_28_25, k141_24_70, k141_28_111, k141_42_98, k141_56_30, k141_24_23, k141_66_9, k141_28_23, k141_42_142, k141_42_151, k141_28_26, k141_69_234, k141_69_128, k141_24_24, k141_42_100, k141_42_102, k141_69_41, k141_42_131, k141_42_136, k141_60_19, k141_60_212, k141_87_42, k141_87_31, k141_56_38, k141_3_68, k141_81_20, k141_42_46, k141_66_3, k141_75_24, k141_69_205, k141_26_8, k141_76_13, k141_76_14, k141_35_15, k141_79_19, k141_75_69, k141_60_14, k141_60_13, k141_44_119, k141_68_23, k141_79_6, k141_56_31, k141_69_28, k141_69_15